One subsystem of EColiCore2 (ECC2) (klamt-lab/CommModelPy), a genome-scale metabolic model of an organism or community that the file does not name: 7 reactions.
The model file names no subsystems; reactions are grouped by the subsystem or pathway that their identifiers have in BiGG, VMH, KEGG or MetaCyc, so a group may be only a fragment of its pathway.

1. Arabinose-5-phosphate isomerase, EC 5.3.1.13
   D-Ribulose5-phosphate ⇌ D-Arabinose5-phosphate  (cytosol)

2. Glycolate oxidase
   2-Demethylmenaquinone8 + Glycolate → 2-Demethylmenaquinol8 + glxBIO  (cytosol)

3. Glycerol kinase, EC 2.7.1.30
   ATP + Glycerol → ADP + Glycerol3-phosphate + H+  (cytosol)

4. Glycerol-3-phosphate dehydrogenase (NADP), EC 1.1.1.94
   Glycerol3-phosphate + Nicotinamideadeninedinucleotidephosphate ⇌ Dihydroxyacetonephosphate + H+ + Nicotinamideadeninedinucleotidephosphate-reduced  (cytosol)

5. Phosphopentomutase, EC 5.4.2, 5.4.2.2, 5.4.2.7
   alpha-D-Ribose1-phosphate ⇌ alpha-D-Ribose5-phosphate  (cytosol)

6. Glycerol dehydrogenase, EC 1.1.1.6
   Glycerol + Nicotinamideadeninedinucleotide → Dihydroxyacetone + H+ + Nicotinamideadeninedinucleotide-reduced  (cytosol)

7. Tartronate semialdehyde reductase, EC 1.1.1, 1.1.1.60
   2-Hydroxy-3-oxopropanoate + H+ + Nicotinamideadeninedinucleotide-reduced ⇌ (R)-Glycerate + Nicotinamideadeninedinucleotide  (cytosol)

Subsystem: Alternate Carbon Metabolism